One subsystem of AGORA2 Salmonella enterica subsp enterica serovar Javiana str CFSAN001992, a genome-scale metabolic model of Salmonella enterica subsp enterica serovar Javiana str CFSAN001992, version 2.01: 22 reactions and 21 genes.

1. oxidoreductase, EC 1.14.13.-
   2-Octaprenyl-3-methyl-6-methoxy-1,4-benzoquinone + Nicotinamide adenine dinucleotide phosphate - reduced + O2 => Water + Nicotinamide adenine dinucleotide phosphate + 2-Octaprenyl-3-methyl-5-hydroxy-6-methoxy-1,4-benzoquinone  (cytosol)
   Genes: SEEJ0720_RS32255 or WP_000184627.1
   MetaNetX MNXR60025

2. 3-demethylubiquinone-9 3-o-methyltransferase, EC 2.1.1.64
   S-Adenosyl-L-methionine + 2-Octaprenyl-3-methyl-5-hydroxy-6-methoxy-1,4-benzoquinone <=> S-Adenosyl-L-homocysteine + Ubiquinone-8  (cytosol)
   Genes: SEEJ0720_RS26780
   MetaNetX MNXR85363

3. Chorismate pyruvate lyase, EC 4.1.3.40
   chorismate => 4-hydroxybenzoate + Pyruvate  (cytosol)
   Genes: SEEJ0720_RS43995 or WP_000019217.1
   MetaNetX MNXR1161

4. Hydroxybenzoate octaprenyltransferase, EC 2.5.1.39
   4-hydroxybenzoate + all-trans-Octaprenyl diphosphate => 3-Octaprenyl-4-hydroxybenzoate + Diphosphate  (cytosol)
   Genes: SEEJ0720_RS44000
   MetaNetX MNXR55621

5. Octaprenyl-hydroxybenzoate decarboxylase, EC 4.1.1.-
   3-Octaprenyl-4-hydroxybenzoate + proton => 2-Octaprenylphenol + Carbon dioxide  (cytosol)
   Genes: SEEJ0720_RS37540 or SEEJ0720_RS25140 or SEEJ0720_RS39865
   MetaNetX MNXR3978

6. R04987, EC 1.14.13.-
   2-Octaprenylphenol + proton + Nicotinamide adenine dinucleotide phosphate - reduced + O2 => 2-Octaprenyl-6-hydroxyphenol + Water + Nicotinamide adenine dinucleotide phosphate  (cytosol)
   Genes: SEEJ0720_RS37510
   MetaNetX MNXR15867

7. 2-octaprenyl-6-hydroxyphenol methylase, EC 2.1.1.222, 2.1.1.64
   2-Octaprenyl-6-hydroxyphenol + S-Adenosyl-L-methionine => 2-Octaprenyl-6-methoxyphenol + S-Adenosyl-L-homocysteine + proton  (cytosol)
   Genes: SEEJ0720_RS26780
   MetaNetX MNXR3953

8. 2-octaprenyl-6-methoxyphenol hydroxylase, EC 1.14.13.-
   2-Octaprenyl-6-methoxyphenol + O2 => 2-Octaprenyl-6-methoxy-1,4-benzoquinone + Water  (cytosol)
   Genes: SEEJ0720_RS31045
   MetaNetX MNXR80794

9. 2-octaprenyl-6-methoxyphenol hydroxylase (anaerobic), EC 1.14.13.-
   2-Octaprenyl-6-methoxyphenol + 2 ATP + 3 Water + Nicotinamide adenine dinucleotide => 2-Octaprenyl-6-methoxy-1,4-benzoquinol + 2 ADP + 3 proton + Nicotinamide adenine dinucleotide - reduced + 2 hydrogenphosphate  (cytosol)

10. 2-Octaprenyl-6-methoxy-benzoquinol methylase, EC 2.1.1.201
   2-Octaprenyl-6-methoxy-1,4-benzoquinol + S-Adenosyl-L-methionine => 2-Octaprenyl-3-methyl-6-methoxy- 1,4-benzoquinol + S-Adenosyl-L-homocysteine + proton  (cytosol)
   MetaNetX MNXR69584

11. 2-Octaprenyl-3-methyl-6-methoxy-1,4-benzoquinol hydroxylase (anaerobic), EC 1.14.13.-
   2-Octaprenyl-3-methyl-6-methoxy- 1,4-benzoquinol + 2 ATP + 3 Water + Nicotinamide adenine dinucleotide => 2-Octaprenyl-3-methyl-5-hydroxy-6-methoxy-1,4-benzoquinol + 2 ADP + 3 proton + Nicotinamide adenine dinucleotide - reduced + 2 hydrogenphosphate  (cytosol)
   MetaNetX MNXR69587

12. 3-Dimethylubiquinonol 3-methyltransferase, EC 2.1.1.64
   2-Octaprenyl-3-methyl-5-hydroxy-6-methoxy-1,4-benzoquinol + S-Adenosyl-L-methionine => S-Adenosyl-L-homocysteine + proton + Ubiquinol-8  (cytosol)
   MetaNetX MNXR1632

13. 2-Octaprenylphenol hydroxylase (anaerobic)
   2-Octaprenylphenol + 2 ATP + 3 Water + Nicotinamide adenine dinucleotide => 2-Octaprenyl-6-hydroxyphenol + 2 ADP + 3 proton + Nicotinamide adenine dinucleotide - reduced + 2 hydrogenphosphate  (cytosol)
   MetaNetX MNXR3981

14. isochorismate synthase, EC 5.4.99.6
   chorismate <=> Isochorismate  (cytosol)
   Genes: SEEJ0720_RS26635 or SEEJ0720_RS31910 or SEEJ0720_RS26635 or SEEJ0720_RS26635
   MetaNetX MNXR3070

15. 2-succinyl-5-enolpyruvyl-6-hydroxy-3-cyclohexene-1-carboxylic-acid synthase, EC 2.2.1.9
   2-Oxoglutarate + proton + Isochorismate => 2-Succinyl-5-enolpyruvyl-6-hydroxy-3-cyclohexene-1-carboxylate + Carbon dioxide  (cytosol)
   Genes: SEEJ0720_RS26640
   MetaNetX MNXR57284

16. 2-succinyl-6-hydroxy-2,4-cyclohexadiene-1-carboxylate synthase, EC 4.2.99.20
   2-Succinyl-5-enolpyruvyl-6-hydroxy-3-cyclohexene-1-carboxylate => 2-Succinyl-6-hydroxy-2,4-cyclohexadiene-1-carboxylate + Pyruvate  (cytosol)
   Genes: WP_000979145.1 or SEEJ0720_RS26645
   MetaNetX MNXR57288

17. O-succinylbenzoate-CoA synthase, EC 4.2.1.-
   2-Succinyl-6-hydroxy-2,4-cyclohexadiene-1-carboxylate => Water + o-Succinylbenzoate  (cytosol)
   Genes: SEEJ0720_RS26655 or WP_001255556.1
   MetaNetX MNXR4945

18. o-succinylbenzoate-CoA ligase, EC 6.2.1.26
   ATP + Coenzyme A + o-Succinylbenzoate => AMP + Diphosphate + O-Succinylbenzoyl-CoA  (cytosol)
   Genes: SEEJ0720_RS26660
   MetaNetX MNXR4944

19. 1,4-dihydroxy-2-naphthoyl-CoA synthase
   proton + O-Succinylbenzoyl-CoA => 1,4-Dihydroxy-2-naphthoyl-CoA + Water  (cytosol)
   Genes: SEEJ0720_RS26650 or SEEJ0720_RS31355

20. naphthoate synthase, EC 4.1.3.36
   O-Succinylbenzoyl-CoA => Coenzyme A + 1,4-Dihydroxy-2-naphthoate  (cytosol)
   Genes: SEEJ0720_RS26650 or SEEJ0720_RS31355
   MetaNetX MNXR3857

21. 1,4-dihydroxy-2-naphthoate octaprenyltransferase, EC 2.5.1.74
   1,4-Dihydroxy-2-naphthoate + proton + all-trans-Octaprenyl diphosphate => 2-Demethylmenaquinol 8 + Carbon dioxide + Diphosphate  (cytosol)
   MetaNetX MNXR55224

22. S-adenosylmethione:2-demthylmenaquinole methyltransferase (menaquinone 8), EC 2.1.1.163
   2-Demethylmenaquinol 8 + S-Adenosyl-L-methionine => S-Adenosyl-L-homocysteine + proton + Menaquinol 8  (cytosol)
   MetaNetX MNXR710

Genes: SEEJ0720_RS32255, WP_000184627.1, SEEJ0720_RS31045, SEEJ0720_RS43995, WP_000019217.1, SEEJ0720_RS26650, SEEJ0720_RS31355, SEEJ0720_RS26780, SEEJ0720_RS44000, SEEJ0720_RS26635, SEEJ0720_RS31910, SEEJ0720_RS37510, SEEJ0720_RS37540, SEEJ0720_RS25140, SEEJ0720_RS39865, SEEJ0720_RS26640, WP_000979145.1, SEEJ0720_RS26645, SEEJ0720_RS26660, SEEJ0720_RS26655, WP_001255556.1

Subsystem: Ubiquinone and other terpenoid-quinone biosynthesis